bin17.fa_assembly.RAST.mdl (vicru93/Community-scale-metabolic-modelling-in-AD): Glycerolipid metabolism
Organism: an organism or community that the file does not name
3 reactions and 4 genes.
The model file names no subsystems; reactions are grouped by the subsystem or pathway that their identifiers have in BiGG, VMH, KEGG or MetaCyc, so a group may be only a fragment of its pathway.

1. glycerol:NAD+ 2-oxidoreductase, EC 1.1.1.6
   NADH + H+ + Glycerone → NAD + Glycerol  (cytosol)
   Rhea 13772; KEGG R01034; MetaNetX MNXR100326

2. ATP:glycerol 3-phosphotransferase, EC 2.7.1.30
   ATP + Glycerol → ADP + H+ + Glycerol-3-phosphate  (cytosol)
   Genes: bin17.fa_assembly.RAST.CDS.42 and bin17.fa_assembly.RAST.CDS.42_mRNA
   Rhea 21647; KEGG R00847; MetaNetX MNXR100348

3. Glycerol:NAD+ oxidoreductase, EC 1.1.1.21, 1.1.1.1, 1.1.1.-, 1.1.1.72
   NAD + Glycerol ⇌ NADH + H+ + D-Glyceraldehyde  (cytosol)
   Genes: bin17.fa_assembly.RAST.CDS.1311_mRNA and bin17.fa_assembly.RAST.CDS.1311
   Rhea 30030; KEGG R01036; MetaNetX MNXR95709

Genes: bin17.fa_assembly.RAST.CDS.42, bin17.fa_assembly.RAST.CDS.42_mRNA, bin17.fa_assembly.RAST.CDS.1311_mRNA, bin17.fa_assembly.RAST.CDS.1311